anandamide biosynthesis II in an organism or community that the file does not name
Subsystem of filtered-Reactions.tbl (DriesClose/Validation-PaRMMoSaHN), a genome-scale metabolic model of an organism or community that the file does not name. It holds 4 reactions and 1 gene.

- CDPcholine + 1,2-Diacyl-sn-glycerol → H+ + CMP + Lecithin in the cytosol. CDP-choline:1,2-diacyl-sn-glycerol cholinephosphotransferase (EC 2.7.8.2, 2.7.8.16), encoded by BCPNCO_14715.
- CDPcholine + 1-Alkyl-2-acetyl-sn-glycerol ⇌ H+ + CMP + 2-Acetyl-1-alkyl-sn-glycero-3-phosphocholine in the cytosol. CDP-choline:1-alkyl-2-acetylglycerol cholinephosphotransferase (EC 2.7.8.2, 2.7.8.16), encoded by BCPNCO_14715.
- 1,2-Diacyl-sn-glycerol + CMP-2-trimethylaminoethylphosphonate ⇌ H+ + CMP + Diacylglyceryl-2-trimethylaminoethylphosphonate in the cytosol. CMP-N-trimethyl-2-aminoethylphosphonate:1,2-diacylglycerol cholinephosphotransferase (EC 2.7.8.2, 2.7.8.16), encoded by BCPNCO_14715.
- CDPcholine + 1-Alkyl-2-acylglycerol ⇌ H+ + CMP + 1-Radyl-2-acyl-sn-glycero-3-phosphocholine in the cytosol. rxn07266 (EC 2.7.8.2, 2.7.8.16), encoded by BCPNCO_14715.